P1_G3 (Mvgnu/glyclact): Glyoxylate Metabolism
Organism: an organism or community that the file does not name
4 reactions and 4 genes.
The model file names no subsystems; reactions are grouped by the subsystem or pathway that their identifiers have in BiGG, VMH, KEGG or MetaCyc, so a group may be only a fragment of its pathway.

1. Dehydroglycine Hydratase
   Dehydroglycine + H2O + H+ → Glyoxylate + Ammonium  (cytosol)
   Genes: none (spontaneous)

2. Glycolate dehydrogenase (NAD), EC 1.1.1.26, 1.1.1.29, 1.1.1.79
   Glyoxylate + H+ + NADH → Glycolate + NAD+  (cytosol)
   Genes: IHANNKHC_01296 or IHANNKHC_02011 or IHANNKHC_02589
   Rhea 18229, 18230; KEGG R00717; MetaNetX MNXR100331

3. Glycolate dehydrogenase (NADP), EC 1.1.1.79
   Glyoxylate + H+ + NADPH → Glycolate + NADP+  (cytosol)
   Genes: IHANNKHC_01296 or IHANNKHC_02011
   Rhea 10992, 10993; KEGG R00465; MetaNetX MNXR100332

4. Glycerate kinase, EC 2.7.1.31
   ATP + (R)-Glycerate → 3-Phospho-D-glycerate + ADP + H+  (cytosol)
   Genes: IHANNKHC_03747
   Rhea 23516, 23517; KEGG R01514; MetaNetX MNXR100328

Genes: IHANNKHC_03747, IHANNKHC_01296, IHANNKHC_02011, IHANNKHC_02589